Model Exported from COBRA Toolbox (hongzhonglu/yeast_GEM_multi_omics_analysis): Sulfur metabolism
Organism: Saccharomyces cerevisiae S288C
12 reactions and 11 genes.

- hydrogen cyanide + thiosulfate <-> 2 H+ + sulphite + thiocyanate in the cytoplasm. thiosulfate:cyanide sulfurtranserase, encoded by TUM1 or RDL1 or RDL2. added after new annotation (PR #142) | MetaNetX ID curated (PR #220) | model.S(606,3687) curated (PR #222)
- H2O + NAD + hypotaurine -> H+ + NADH + taurine in the cytoplasm. hypotaurine:NAD+ oxidoreductase, no gene assigned.
- FMNH2 + oxygen + 2-hydroxyethane-1-sulfonate -> FMN + glycolaldehyde + 2 H+ + H2O + sulphite in the cytoplasm. FMNH2-dependent alkanesulfonate monooxygenase, no gene assigned.
- 4 H+ + 3 NADPH + sulphite -> 3 H2O + hydrogen sulfide + 3 NADP(+) in the cytoplasm. sulfite reductase (NADPH2), encoded by MET10 and MET5. model.S(601,786) curated (PR #222)
- hydrogen sulfide + 2 oxygen -> H+ + sulphate in the cytoplasm. Hydrogen sulfide oxidation, no gene assigned. added after the Biolog update (PR #149); general sulfur metabolism_S Source
- ADP + H+ + sulphate -> 5'-adenylyl sulfate + phosphate in the cytoplasm. sulfate adenylyltransferase (ADP), encoded by APA1.
- 5'-adenylyl sulfate + ATP -> 3'-phospho-5'-adenylyl sulfate + ADP + H+ in the cytoplasm. adenylyl-sulfate kinase, encoded by MET14.
- 3'-phospho-5'-adenylyl sulfate + TRX1 -> adenosine 3',5'-bismonophosphate + H+ + sulphite + TRX1 disulphide in the cytoplasm. phosphoadenylyl-sulfate reductase (thioredoxin), encoded by (TRX2 and MET16) or (TRX1 and MET16). model.S(601,680) curated (PR #222)
- adenosine 3',5'-bismonophosphate + H2O -> AMP + phosphate in the cytoplasm. 3',5'-bisphosphate nucleotidase, encoded by MET22.
- TRX1 + 3-mercaptopyruvate <-> hydrogen sulfide + pyruvate + TRX1 disulphide in the cytoplasm. 3-mercaptopyruvate sulfurtransferase, encoded by TUM1. Sulfur volatiles curation (PR #296)
- H2O + trithionate <-> sulphate + thiosulfate in the cytoplasm. trithionate thiosulfohydrolase, no gene assigned. Sulfur volatiles curation (PR #296)
- 2-oxoglutarate + L-cysteine <-> L-glutamate + 3-mercaptopyruvate in the cytoplasm. L-cysteine:2-oxoglutarate aminotransferase, no gene assigned. Sulfur volatiles curation (PR #296)

Genes: MET22, MET14, TRX2, MET16, TRX1, APA1, MET10, MET5, TUM1, RDL1, RDL2